Cardiolipin Biosynthesis CL(15:0/a-15:0/a-21:0/22:0) (SMP0300512)

Organism: Mus musculus
Category: Metabolite Pathway / Metabolic

Summary:
Cardiolipin (CL) is an important component of the inner mitochondrial membrane where it constitutes about 20% of the total lipid composition. It is essential for the optimal function of numerous enzymes that are involved in mitochondrial energy metabolism (Wikipedia). Cardiolipin biosynthesis occurs mainly in the mitochondria, but there also exists an alternative synthesis route for CDP-diacylglycerol that takes place in the endoplasmic reticulum. This second route may supplement this pathway. All membrane-localized enzymes are coloured dark green in the image. First, dihydroxyacetone phosphate (or glycerone phosphate) from glycolysis is used by the cytosolic enzyme glycerol-3-phosphate dehydrogenase [NAD(+)] to synthesize sn-glycerol 3-phosphate. Second, the mitochondrial outer membrane enzyme glycerol-3-phosphate acyltransferase esterifies an acyl-group to the sn-1 position of sn-glycerol 3-phosphate to form 1-acyl-sn-glycerol 3-phosphate (lysophosphatidic acid or LPA). Third, the enzyme 1-acyl-sn-glycerol-3-phosphate acyltransferase converts LPA into phosphatidic acid (PA or 1,2-diacyl-sn-glycerol 3-phosphate) by esterifying an acyl-group to the sn-2 position of the glycerol backbone. PA is then transferred to the inner mitochondrial membrane to continue cardiolipin synthesis. Fourth, magnesium-dependent phosphatidate cytidylyltransferase catalyzes the conversion of PA into CDP-diacylglycerol. Fifth, CDP-diacylglycerol--glycerol-3-phosphate 3-phosphatidyltransferase synthesizes phosphatidylglycerophosphate (PGP). Sixth, phosphatidylglycerophosphatase and protein-tyrosine phosphatase dephosphorylates PGP to form phosphatidylglycerol (PG). Last, cardiolipin synthase catalyzes the synthesis of cardiolipin by transferring a phosphatidyl group from a second CDP-diacylglycerol to PG. It requires a divalent metal cation cofactor.

Proteins:
Glycerol-3-phosphate dehydrogenase [NAD(+)], cytoplasmic (Gpd1, P13707); Glycerol-3-phosphate dehydrogenase [NAD(+)], cytoplasmic (Gpd1, Q5DTS5); 1-Acyl-sn-glycerol-3-phosphate acyltransferase epsilon (Agpat5, Q9D1E8); 1-acyl-sn-glycerol-3-phosphate acyltransferase epsilon (Agpat5, Q8CGN6); Phosphatidate cytidylyltransferase 2 (Cds2, Q99L43); Phosphatidate cytidylyltransferase 2 (Cds2, Q6NSU1); CDP-diacylglycerol--glycerol-3-phosphate 3-phosphatidyltransferase, mitochondrial (Pgs1, Q8BHF7); CDP-diacylglycerol--glycerol-3-phosphate 3-phosphatidyltransferase, mitochondrial (Pgs1, Q8R4R7); Phosphatidylglycerophosphatase and protein-tyrosine phosphatase 1 (Ptpmt1, Q66GT5); Phosphatidylglycerophosphatase and protein-tyrosine phosphatase 1 (Ptpmt1, Q9D622); Glycerol-3-phosphate acyltransferase; Cardiolipin synthase

Genes in the diagram:
Gpam, Crls1

Metabolites:
CDP-DG(15:0/15:0); Coenzyme A; Cytidine monophosphate; Cytidine triphosphate; Dihydroxyacetone phosphate; Glycerol 3-phosphate; Hydrogen Ion; LysoPA(15:0/0:0); NAD; NADH; Oleoyl-CoA; PA(15:0/15:0); PG(16:0/16:0); PGP(15:0/15:0); Phosphate; Pyrophosphate; Tetradecanoyl-CoA ; Water

Reactions among these elements:
1. Dihydroxyacetone phosphate + NADH => Glycerol 3-phosphate + NAD; enzyme: Glycerol-3-phosphate dehydrogenase [NAD(+)], cytoplasmic (Gpd1)
2. CDP-DG(15:0/15:0) + Glycerol 3-phosphate => PGP(15:0/15:0) + Cytidine monophosphate; enzyme: CDP-diacylglycerol--glycerol-3-phosphate 3-phosphatidyltransferase, mitochondrial

References:
PMID 3027100, PMID 3755721, PMID 3015943, PMID 1721057, PMID 16682971, PMID 16141072